Bile acid metabolism in Escherichia coli O104 H4 str H112180283
Subsystem of AGORA2 Escherichia coli O104 H4 str H112180283, a genome-scale metabolic model of Escherichia coli O104 H4 str H112180283, version 2.01. It holds 3 reactions.

1. 7-alpha-hydroxysteroid dehydrogenase
   Cholate + NAD+ <=> 3alpha,12alpha-Dihydroxy-7-oxo-5beta-cholanate + H+ + NADH  (cytosol)

2. 7-alpha hydroxysteroid dehydrogenase, NAD+ dependent, cholate specific, periplasmatic
   Cholate [periplasm] + NAD+ [cytosol] <=> 3alpha,12alpha-Dihydroxy-7-oxo-5beta-cholanate [periplasm] + H+ [cytosol] + NADH [cytosol]

3. 7-alpha hydroxysteroid dehydrogenase, NAD+ dependent, chenodeoxycholate specific, periplasmatic
   chenodeoxycholate [periplasm] + NAD+ [cytosol] <=> 7-Dehydrochenodeoxycholate [periplasm] + H+ [cytosol] + NADH [cytosol]